smallmodel (opencobra/cobratoolbox): Steroid Metabolism
Organism: an organism or community that the file does not name
11 reactions.
The model file names no subsystems; reactions are grouped by the subsystem or pathway that their identifiers have in BiGG, VMH, KEGG or MetaCyc, so a group may be only a fragment of its pathway.

1. Cytochrome P450 11A1, Mitochondrial [Precursor]
   2 O2 + NADPH + Chsterol c -> 2 H2O + NADP+ + 4-Methylpentanal + Prgnlone c  (mitochondrion)

2. Steroid 11-Beta-Hydroxylase
   11-Deoxycorticosterone + O2 + NADPH -> H2O + NADP+ + Corticosterone  (mitochondrion)

3. Corticosterone 18-Monooxygenase
   O2 + NADPH + Corticosterone -> H2O + NADP+ + 18-Hydroxycorticosterone  (mitochondrion)

4. Corticosterone 18-Monooxygenase
   O2 + NADPH + 18-Hydroxycorticosterone -> 2 H2O + NADP+ + Aldstrn c  (mitochondrion)

5. Steroid 11-Beta-Hydroxylase, EC 1.14.15.4
   11docrtsl c + O2 + NADPH -> H2O + NADP+ + Crtsl c  (mitochondrion)

6. Steroid 11-Beta-Hydroxylase
   11-Deoxycorticosterone + 2 O2 + NADPH -> 2 H2O + NADP+ + Aldstrn c  (mitochondrion)

7. HMR 1927
   O2 + NADPH + Chsterol c -> H2O + NADP+ + Cholest-5-En-3Beta,22R-Diol  (mitochondrion)

8. 22Beta-Hydroxycholesterol:Oxygen Oxidoreductase (Side-Chain-Cleaving)
   O2 + NADPH + Cholest-5-En-3Beta,22R-Diol -> H2O + NADP+ + Cholest-5-En-3Beta,20R,22R-Triol  (mitochondrion)

9. 20Alpha, 22Beta-Dihydroxycholesterol, Ferredoxin:Oxygen Oxidoreductase (Side-Chain-Cleaving)
   O2 + NADPH + Cholest-5-En-3Beta,20R,22R-Triol -> 2 H2O + NADP+ + 4-Methylpentanal + Prgnlone c  (mitochondrion)

10. 3Alpha, 7Alpha, 12Alpha-Trihydroxy-5Beta-Cholest-24-Enoyl Coenzyme A Hydratase
   H2O + 3alpha,7alpha,12alpha-Trihydroxy-5beta-cholest-24-enoyl-CoA -> 3alpha,7alpha,12alpha,24-Tetrahydroxy-5beta-cholestanoyl-CoA  (mitochondrion)

11. 3-Hydroxyacyl Coenzyme A Dehydrogenase
   NAD+ + 3alpha,7alpha,12alpha,24-Tetrahydroxy-5beta-cholestanoyl-CoA <-> NADH + 3alpha,7alpha,12alpha-Trihydroxy-5beta-24-oxocholestanoyl-CoA  (mitochondrion)